# Cardiolipin Biosynthesis CL(11:0/13:0/i-16:0/18:0) (SMP0608460)

Organism: Rattus norvegicus
Category: Metabolite Pathway / Metabolic
Propagated by homology from SMP0183838

## Description
Cardiolipin (CL) is an important component of the inner mitochondrial membrane where it constitutes about 20% of the total lipid composition. It is essential for the optimal function of numerous enzymes that are involved in mitochondrial energy metabolism (Wikipedia). Cardiolipin biosynthesis occurs mainly in the mitochondria, but there also exists an alternative synthesis route for CDP-diacylglycerol that takes place in the endoplasmic reticulum. This second route may supplement this pathway. All membrane-localized enzymes are coloured dark green in the image. First, dihydroxyacetone phosphate (or glycerone phosphate) from glycolysis is used by the cytosolic enzyme glycerol-3-phosphate dehydrogenase [NAD(+)] to synthesize sn-glycerol 3-phosphate. Second, the mitochondrial outer membrane enzyme glycerol-3-phosphate acyltransferase esterifies an acyl-group to the sn-1 position of sn-glycerol 3-phosphate to form 1-acyl-sn-glycerol 3-phosphate (lysophosphatidic acid or LPA). Third, the enzyme 1-acyl-sn-glycerol-3-phosphate acyltransferase converts LPA into phosphatidic acid (PA or 1,2-diacyl-sn-glycerol 3-phosphate) by esterifying an acyl-group to the sn-2 position of the glycerol backbone. PA is then transferred to the inner mitochondrial membrane to continue cardiolipin synthesis. Fourth, magnesium-dependent phosphatidate cytidylyltransferase catalyzes the conversion of PA into CDP-diacylglycerol. Fifth, CDP-diacylglycerol--glycerol-3-phosphate 3-phosphatidyltransferase synthesizes phosphatidylglycerophosphate (PGP). Sixth, phosphatidylglycerophosphatase and protein-tyrosine phosphatase dephosphorylates PGP to form phosphatidylglycerol (PG). Last, cardiolipin synthase catalyzes the synthesis of cardiolipin by transferring a phosphatidyl group from a second CDP-diacylglycerol to PG. It requires a divalent metal cation cofactor.

## References
PMID 15057822, PMID 22673903, PMID 15489334, PMID 15632090